iCN718 strain model 400667.7: Riboflavin metabolism
Organism: Acinetobacter baumannii strain 400667.7
10 reactions and 8 genes.

1. GTP cyclohydrolase II
   GTP C10H12N5O14P3 + 3 H2O -> 2 5 Diamino 6 hydroxy 4 5 phosphoribosylamino pyrimidine C9H14N5O8P + Formate + 2 H+ + Diphosphate  (cytosol)
   Genes: ABAYE0096 or ABAYE0379

2. Diaminohydroxyphosphoribosylaminopyrimidine deaminase
   2 5 Diamino 6 hydroxy 4 5 phosphoribosylamino pyrimidine C9H14N5O8P + H2O + H+ -> 5-Amino-6-(5'-phosphoribosylamino)uracil + Ammonium  (cytosol)
   Genes: ABAYE3546

3. 5-amino-6-(5-phosphoribosylamino)uracil reductase, EC 1.1.1.193
   5-Amino-6-(5'-phosphoribosylamino)uracil + H+ + NADPH -> 5-Amino-6-(5'-phosphoribitylamino)uracil + NADP+  (cytosol)
   Genes: ABAYE3546

4. Pyrimidine phosphatase, EC 3.1.3.-, 3.1.3.104
   5-Amino-6-(5'-phosphoribitylamino)uracil + H2O -> 4-(1-D-Ribitylamino)-5-aminouracil + Phosphate  (cytosol)

5. Riboflavin synthase, EC 2.5.1.78, 2.5.1.9
   4-(1-D-Ribitylamino)-5-aminouracil + 3,4-dihydroxy-2-butanone 4-phosphate -> 6,7-Dimethyl-8-(1-D-ribityl)lumazine + 2 H2O + Phosphate  (cytosol)
   Genes: ABAYE0095

6. Riboflavin synthase, EC 2.5.1.9
   2 6,7-Dimethyl-8-(1-D-ribityl)lumazine -> 4-(1-D-Ribitylamino)-5-aminouracil + Riboflavin C17H20N4O6  (cytosol)
   Genes: ABAYE3544

7. Riboflavin kinase, EC 2.7.1.26
   ATP C10H12N5O13P3 + Riboflavin C17H20N4O6 -> ADP C10H12N5O10P2 + FMN C17H19N4O9P + H+  (cytosol)
   Genes: ABAYE3851

8. FMN adenylyltransferase, EC 2.7.7.2
   ATP C10H12N5O13P3 + FMN C17H19N4O9P + H+ -> FAD + Diphosphate  (cytosol)
   Genes: ABAYE3851

9. 3,4-Dihydroxy-2-butanone-4-phosphate synthase, EC 4.1.99.12
   D-Ribulose 5-phosphate -> 3,4-dihydroxy-2-butanone 4-phosphate + Formate + H+  (cytosol)
   Genes: ABAYE0096 or ABAYE2987

10. Nicotinate-nucleotide dimethylbenzimidazole phosphoribosyltransferase, EC 2.4.2.21
   5,6-Dimethylbenzimidazole + Nicotinate D-ribonucleotide -> N1-(5-Phospho-alpha-D-ribosyl)-5,6-dimethylbenzimidazole + H+ + Nicotinate  (cytosol)
   Genes: ABAYE1993

Genes: ABAYE0096, ABAYE0379, ABAYE3546, ABAYE2987, ABAYE0095, ABAYE3544, ABAYE3851, ABAYE1993